MGYG000314960.gff (ParkinsonLab/ChickenGIT_modeling): ethanol degradation II
Organism: an organism or community that the file does not name
23 reactions and 1 gene.

1. 2,5-dioxopentanoate:NADP+ 5-oxidoreductase (rxn00196_c0), EC 1.2.1.26
   H2O + NADP + 2,5-Dioxopentanoate <-> 2 H+ + NADPH + 2-Oxoglutarate  (cytosol)
   Genes: MGYG000314960_4_14724_16154
   KEGG R00264; MetaNetX MNXR106443

2. Acetaldehyde:NAD+ oxidoreductase (rxn00506_c0), EC 1.2.1.3, 1.1.1.70
   H2O + NAD + Acetaldehyde -> 2 H+ + NADH + Acetate  (cytosol)
   Genes: MGYG000314960_4_14724_16154
   KEGG R00710; MetaNetX MNXR95749

3. 3-aminopropanal:NAD+ oxidoreductase (rxn00653_c0), EC 1.2.1.3, 1.1.1.70
   2 H+ + NADH + beta-Alanine <-> H2O + NAD + 3-Aminopropanal  (cytosol)
   Genes: MGYG000314960_4_14724_16154
   KEGG R00904; MetaNetX MNXR95748

4. D-Glyceraldehyde:NAD+ oxidoreductase (rxn01286_c0), EC 1.2.1.3, 1.1.1.70
   H2O + NAD + D-Glyceraldehyde -> 2 H+ + NADH + Glycerate  (cytosol)
   Genes: MGYG000314960_4_14724_16154
   KEGG R01752; MetaNetX MNXR100310

5. 4-Aminobutyraldehyde:NAD+ oxidoreductase (rxn01459_c0), EC 1.2.1.3, 1.1.1.70
   H2O + NADP + 4-Aminobutanal -> 2 H+ + NADPH + GABA  (cytosol)
   Genes: MGYG000314960_4_14724_16154
   KEGG R01986; MetaNetX MNXR94991

6. 4-aminobutanal:NAD+ 1-oxidoreductase (rxn01851_c0), EC 1.2.1.3, 1.1.1.70
   H2O + NAD + 4-Aminobutanal -> 2 H+ + NADH + GABA  (cytosol)
   Genes: MGYG000314960_4_14724_16154
   KEGG R02549; MetaNetX MNXR95191

7. Indole-3-acetaldehyde:NAD+ oxidoreductase (rxn01937_c0), EC 1.2.1.3, 1.1.1.70
   H2O + NAD + Indoleacetaldehyde <-> 2 H+ + NADH + Indoleacetate  (cytosol)
   Genes: MGYG000314960_4_14724_16154
   KEGG R02678; MetaNetX MNXR95744

8. 2-Propyn-1-al:NAD+ oxidoreductase (rxn02106_c0), EC 1.2.1.3, 1.1.1.70
   H2O + NAD + 2-Propyn-1-al <-> 2 H+ + NADH + Propynoate  (cytosol)
   Genes: MGYG000314960_4_14724_16154
   KEGG R02940; MetaNetX MNXR107839

9. D-Glucuronolactone:NAD+ oxidoreductase (rxn02122_c0), EC 1.2.1.3, 1.1.1.70
   2 H2O + NAD + Glucurone -> 3 H+ + NADH + D-Glucarate  (cytosol)
   Genes: MGYG000314960_4_14724_16154
   KEGG R02957; MetaNetX MNXR95753

10. 4-Trimethylammoniobutanal:NAD+ 1-oxidoreductase (rxn02350_c0), EC 1.2.1.3, 1.1.1.70
   H2O + NAD + 4-Trimethylammoniobutanal <-> 2 H+ + NADH + gamma-butyrobetaine  (cytosol)
   Genes: MGYG000314960_4_14724_16154
   KEGG R03283; MetaNetX MNXR108074

11. 3,4-Dihydroxyphenylacetaldehyde:NAD+ oxidoreductase (rxn02364_c0), EC 1.2.1.3, 1.1.1.70
   H2O + NAD + Protocatechuatealdehyde <-> 2 H+ + NADH + Homoprotocatechuate  (cytosol)
   Genes: MGYG000314960_4_14724_16154
   KEGG R03300; MetaNetX MNXR94831

12. (S)-Methylmalonate semialdehyde:NAD+ oxidoreductase (rxn02729_c0), EC 1.2.1.3, 1.1.1.70
   H2O + NAD + 3-Oxo-2-methylpropanoate <-> 2 H+ + NADH + Methylmalonate  (cytosol)
   Genes: MGYG000314960_4_14724_16154

13. Imidazole acetaldehyde:NAD+ oxidoreductase (rxn02853_c0), EC 1.2.1.3, 1.1.1.70
   H2O + NAD + Imidazole acetaldehyde <-> 2 H+ + NADH + 4-Imidazoleacetate  (cytosol)
   Genes: MGYG000314960_4_14724_16154
   KEGG R04065; MetaNetX MNXR95745

14. 3alpha,7alpha-Dihydroxy-5beta-cholestan-26-al:NAD+ oxidoreductase (rxn03106_c0), EC 1.2.1.3, 1.1.1.70
   H2O + NAD + 3alpha,7alpha-Dihydroxy-5beta-cholestan-26-al <-> 2 H+ + NADH + 3alpha,7alpha-Dihydroxy-5beta-cholestanate  (cytosol)
   Genes: MGYG000314960_4_14724_16154
   KEGG R04506; MetaNetX MNXR108934

15. 3,4-Dihydroxymandelaldehyde:NAD+ oxidoreductase (rxn03335_c0), EC 1.2.1.3, 1.1.1.70
   H2O + NAD + 3,4-Dihydroxymandelaldehyde <-> 2 H+ + NADH + Dihydroxymandelic acid  (cytosol)
   Genes: MGYG000314960_4_14724_16154
   KEGG R04882; MetaNetX MNXR109188

16. 3-Methoxy-4-hydroxyphenylglycolaldehyde:NAD+ oxidoreductase (rxn03343_c0), EC 1.2.1.3, 1.1.1.70
   H2O + NAD + 3-Methoxy-4-hydroxyphenylglycolaldehyde <-> 2 H+ + NADH + Vanillylmandelic acid  (cytosol)
   Genes: MGYG000314960_4_14724_16154
   KEGG R04891; MetaNetX MNXR109196

17. 5-Hydroxyindoleacetaldehyde:NAD+ oxidoreductase (rxn03354_c0), EC 1.2.1.3, 1.1.1.70
   H2O + NAD + 5-Hydroxyindoleacetaldehyde <-> 2 H+ + NADH + 5-Hydroxyindoleacetate  (cytosol)
   Genes: MGYG000314960_4_14724_16154
   KEGG R04903; MetaNetX MNXR109205

18. N4-Acetylaminobutanal:NAD+ oxidoreductase (rxn03423_c0), EC 1.2.1.3, 1.1.1.70
   H2O + NAD + N4-Acetylaminobutanal <-> 2 H+ + NADH + 4-Acetamidobutanoate  (cytosol)
   Genes: MGYG000314960_4_14724_16154
   KEGG R05050; MetaNetX MNXR101805

19. Chloroacetaldehyde:NAD+ oxidoreductase (rxn03598_c0), EC 1.2.1.3, 1.1.1.70
   H2O + NAD + 2-Chloroethanal <-> 2 H+ + NADH + Chloroacetic acid  (cytosol)
   Genes: MGYG000314960_4_14724_16154
   KEGG R05286; MetaNetX MNXR109457

20. Aldehyde:NAD+ oxidoreductase (rxn04234_c0), EC 1.2.1.3, 1.1.1.70
   H2O + NAD + Perillaldehyde <-> 2 H+ + NADH + Perillic acid  (cytosol)
   Genes: MGYG000314960_4_14724_16154
   KEGG R06366; MetaNetX MNXR110183

21. 1-octanal dehydrogenase (NAD+) (rxn09975_c0), EC 1.2.1.3, 1.1.1.70
   H2O + NAD + octanal <-> 2 H+ + NADH + octanoate  (cytosol)
   Genes: MGYG000314960_4_14724_16154
   MetaNetX MNXR95760

22. fatty aldehyde dehydrogenase (rxn19124_c0), EC 1.2.1.3, 1.1.1.70
   H2O + NAD + 1-Octanal <-> 2 H+ + NADH + octanoate  (cytosol)
   Genes: MGYG000314960_4_14724_16154

23. 3-Butyn-1-al:NAD+ oxidoreductase (rxn33160_c0), EC 1.2.1.3, 1.1.1.70
   H2O + NAD + 3-Butyn-1-al <-> 2 H+ + NADH + 3-Butynoate  (cytosol)
   Genes: MGYG000314960_4_14724_16154